One subsystem of Model Exported from COBRA Toolbox (emilpaulitz/PCM), a genome-scale metabolic model of Arabidopsis thaliana: 4 reactions and 2 genes.

reaction | equation | compartment | EC | gene rule | PMID
D-glyceraldehyde-3-phosphate aldose-ketose-isomerase | Glyceraldehyde 3-phosphate <-> Dihydroxyacetone phosphate | chloroplast | 5.3.1.1 | - | -
1D-myo-inositol-3-phosphate lyase (isomerizing) | D-Glucose 6-phosphate -> 1D-myo-Inositol 3-phosphate | chloroplast | 5.5.1.4 | - | -
1D-myo-inositol 3-phosphate phosphohydrolase | H2O, water + 1D-myo-Inositol 3-phosphate -> Orthophosphate + 2 H+, proton + myo-Inositol | chloroplast | 3.1.3.25 | IMPL1 [At1g31190] or IMPL2 [At4g39120] | -
ATP:1D-myo-inositol 3-phosphotransferase; | Adenosine 5-triphosphate + H+, proton + myo-Inositol -> Adenosine 5-diphosphate + 1D-myo-Inositol 3-phosphate | chloroplast | 2.7.1.64 | unknown gene | -

Genes: IMPL1, IMPL2

Subsystem: Inositol phosphate metabolism